Path2Models BMID000000141583: Amino sugar and nucleotide sugar metabolism
Organism: Helicobacter felis (strain ATCC 49179 / NCTC 12436 / CS1)
33 reactions and 35 genes.
The model assigns no subsystems; reactions are grouped by the KEGG pathway of their KEGG reaction, so a group may be only a fragment of its pathway. Arrows are two-way because the pipeline did not curate directions.

1. GDP-L-fucose:NADP+ 4-oxidoreductase (3,5-epimerizing) (MNXR2597_i), EC 1.1.1.271
   H(+) + GDP-4-dehydro-6-deoxy-alpha-D-mannose(2-) + NADPH <-> GDP-beta-L-fucose(2-) + NADP(+)  (intracellular)
   Genes: HFELIS_RS06375 [HFELIS_12760] or MetaCyc_GHMC_1282_MONOMER

2. UDP-N-acetylmuramate:NADP+ oxidoreductase (MNXR55988_i), EC 1.1.1.158
   H(+) + UDP-N-acetyl-3-O-(1-carboxylatovinyl)-alpha-D-glucosamine + NADPH <-> NADP(+) + UDP-N-acetyl-alpha-D-muramate  (intracellular)
   Genes: HFELIS_RS05600 [HFELIS_11200] or MetaCyc_GHMC_1124_MONOMER

3. UDP-N-acetylmuramate:NADP+ oxidoreductase (MNXR56251_i), EC 1.1.1.158
   H(+) + NADH(2-) + UDP-N-acetyl-3-O-(1-carboxylatovinyl)-alpha-D-glucosamine <-> UDP-N-acetyl-alpha-D-muramate + NAD(+)  (intracellular)
   Genes: HFELIS_RS05600 [HFELIS_11200]

4. UDP-N-acetyl-2-amino-2-deoxy-alpha-D-glucuronate:NAD+ 3-oxidoreductase (MNXR61390_i), EC 1.1.1.-, 1.1.1.335
   H(+) + NADH(2-) + UDP-2-acetamido-2-deoxy-alpha-D-ribo-hex-3-uluronate <-> UDP-N-2-acetamido-2-deoxy-alpha-D-glucuronate + NAD(+)  (intracellular)
   Genes: HFELIS_RS02025 [HFELIS_04170]

5. UDP-glucose:NAD+ 6-oxidoreductase (MNXR24865_i), EC 1.1.1.22
   H2O + UDP-D-glucose(2-) + 2 NAD(+) <-> 3 H(+) + 2 NADH(2-) + UDP-alpha-D-glucuronate(3-)  (intracellular)

6. GDP-mannose 4,6-hydro-lyase (GDP-4-dehydro-6-deoxy-D-mannose-forming) (MNXR2783_i), EC 4.2.1.47
   H2O + GDP-4-dehydro-6-deoxy-alpha-D-mannose(2-) <-> GDP-alpha-D-mannose  (intracellular)
   Genes: gmd [HFELIS_15170] or MetaCyc_GHMC_1522_MONOMER

7. GTP:alpha-D-mannose-1-phosphate guanylyltransferase (MNXR3412_i), EC 2.7.7.13
   H(+) + GTP + alpha-D-mannose 1-phosphate(2-) <-> diphosphate(3-) + GDP-alpha-D-mannose  (intracellular)
   Genes: HFELIS_RS07575 [HFELIS_15180] or MetaCyc_GHMC_1523_MONOMER

8. GDP:D-mannose-1-phosphate guanylyltransferase (MNXR55693_i), EC 2.7.7.22
   H(+) + GDP-alpha-D-mannose + phosphate <-> H(+) + GDP(2-) + alpha-D-mannose 1-phosphate(2-)  (intracellular)
   Genes: HFELIS_RS07575 [HFELIS_15180]

9. D-mannose 6-phosphate 1,6-phosphomutase (MNXR4351_i), EC 5.4.2.8
   alpha-D-mannose 1-phosphate(2-) <-> D-mannopyranose 6-phosphate(2-)  (intracellular)
   Genes: HFELIS_RS04140 [HFELIS_08330] or MetaCyc_GHMC_832_MONOMER

10. D-mannose-6-phosphate aldose-ketose-isomerase (MNXR35641_i), EC 5.3.1.8
   beta-D-fructofuranose 6-phosphate(2-) <-> D-mannopyranose 6-phosphate(2-)  (intracellular)
   Genes: MetaCyc_GHMC_1523_MONOMER

11. UTP:alpha-D-glucose-1-phosphate uridylyltransferase (MNXR37123_i), EC 2.7.7.9
   H(+) + diphosphate(3-) + UDP-D-glucose(2-) <-> H(+) + UTP (3-) + alpha-D-glucose 1-phosphate(2-)  (intracellular)
   Genes: galU [HFELIS_14010] or MetaCyc_GHMC_1407_MONOMER

12. alpha-D-Glucose 1-phosphate 1,6-phosphomutase (MNXR34277_i), EC 5.4.2.10, 5.4.2.2, 5.4.2.5, 5.4.2.6, 5.4.2.8
   alpha-D-glucose 6-phosphate(2-) <-> alpha-D-glucose 1-phosphate(2-)  (intracellular)
   Genes: HFELIS_RS04140 [HFELIS_08330]

13. UDP-glucose:alpha-D-galactose-1-phosphate uridylyltransferase (MNXR56013_i), EC 2.7.7.12
   alpha-D-galactose 1-phosphate(2-) + UDP-D-glucose(2-) <-> alpha-D-glucose 1-phosphate(2-) + UDP-alpha-D-galactose  (intracellular)

14. UDP-glucose 4-epimerase (MNXR55998_i), EC 5.1.3.2
   UDP-D-glucose(2-) <-> UDP-alpha-D-galactose  (intracellular)
   Genes: galE [HFELIS_08270] or MetaCyc_GHMC_825_MONOMER

15. UTP:N-acetyl-alpha-D-glucosamine-1-phosphate uridylyltransferase (MNXR5200_i), EC 2.7.7.23
   H(+) + diphosphate(3-) + UDP-N-acetyl-alpha-D-glucosamine(2-) <-> H(+) + UTP (3-) + N-acetyl-alpha-D-glucosamine 1-phosphate(2-)  (intracellular)
   Genes: glmU [HFELIS_12380] or MetaCyc_GHMC_1244_MONOMER

16. Acetyl-CoA:D-glucosamine-1-phosphate N-acetyltransferase (MNXR2417_i), EC 2.3.1.157
   H(+) + CoA + N-acetyl-alpha-D-glucosamine 1-phosphate(2-) <-> acetyl-CoA(4-) + alpha-D-glucosamine 1-phosphate(1-)  (intracellular)
   Genes: glmU [HFELIS_12380] or MetaCyc_GHMC_1244_MONOMER

17. acetyl-CoA:UDP-4-amino-4,6-dideoxy-N-acetyl-beta-L-altrosamine 4-N-acetyltransferase (MNXR61241_i), EC 2.3.1.202
   H(+) + CoA + UDP-2,4-diacetamido-2,4,6-trideoxy-beta-L-altrose <-> acetyl-CoA(4-) + UDP-4-amino-4,6-dideoxy-N-acetyl-beta-L-altrosamine  (intracellular)
   Genes: pseH [HFELIS_15220]

18. UDP-4-amino-4,6-dideoxy-N-acetyl-beta-L-altrosamine:2-oxoglutarate aminotransferase (MNXR61237_i), EC 2.6.1.92
   2-oxoglutarate + UDP-4-amino-4,6-dideoxy-N-acetyl-beta-L-altrosamine <-> UDP-2-acetamido-2,6-dideoxy-beta-L-arabino-hex-4-ulose + L-glutamate  (intracellular)
   Genes: pseC [HFELIS_14250]

19. UDP-N-acetylglucosamine hydro-lyase (inverting; UDP-2-acetamido-2,6-dideoxy-beta-L-arabino-hexos-4-ulose-forming) (MNXR13250_i), EC 4.2.1.115
   UDP-N-acetyl-alpha-D-glucosamine(2-) <-> UDP-2-acetamido-2,6-dideoxy-beta-L-arabino-hex-4-ulose + H2O  (intracellular)
   Genes: pseB [HFELIS_04250]

20. L-glutamine:D-fructose-6-phosphate isomerase (deaminating) (MNXR37162_i), EC 2.6.1.16
   L-glutamine zwitterion + beta-D-fructofuranose 6-phosphate(2-) <-> 2-ammonio-2-deoxy-D-glucopyranose 6-phosphate(1-) + L-glutamate  (intracellular)
   Genes: glmS [HFELIS_11450] or MetaCyc_GHMC_1149_MONOMER

21. D-Glucosamine 1-phosphate 1,6-phosphomutase (MNXR4183_i), EC 5.4.2.10, 5.4.2.2
   alpha-D-glucosamine 1-phosphate(1-) <-> 2-ammonio-2-deoxy-D-glucopyranose 6-phosphate(1-)  (intracellular)
   Genes: glmM [HFELIS_06800] or MetaCyc_GHMC_677_MONOMER

22. D-glucosamine-6-phosphate aminohydrolase (ketol isomerizing) (MNXR37125_i), EC 3.5.99.6
   H2O + 2-ammonio-2-deoxy-D-glucopyranose 6-phosphate(1-) <-> NH4(+) + beta-D-fructofuranose 6-phosphate(2-)  (intracellular)
   Genes: glmS [HFELIS_11450]

23. alpha-D-Glucose 6-phosphate ketol-isomerase (MNXR35757_i), EC 5.3.1.9
   beta-D-fructofuranose 6-phosphate(2-) <-> alpha-D-glucose 6-phosphate(2-)  (intracellular)
   Genes: pgi [HFELIS_04960] or MetaCyc_GHMC_484_MONOMER

24. ATP:alpha-D-glucose 6-phosphotransferase (MNXR14890_i), EC 2.7.1.1, 2.7.1.2
   H(+) + alpha-D-glucose 6-phosphate(2-) + ADP <-> ATP + alpha-D-glucose  (intracellular)
   Genes: HFELIS_RS02405 [HFELIS_04950]

25. Polyphosphate:D-glucose 6-phosphotransferase (MNXR14977_i), EC 2.7.1.63
   an oligophosphate + alpha-D-glucose <-> an oligophosphate + alpha-D-glucose 6-phosphate(2-)  (intracellular)
   Genes: HFELIS_RS02405 [HFELIS_04950]

26. CTP:N-acetylneuraminate cytidylyltransferase (MNXR1223_i), EC 2.7.7.43
   H(+) + diphosphate(3-) + CMP-N-acetyl-beta-neuraminate <-> N-acetylneuraminate + CTP(3-)  (intracellular)
   Genes: HFELIS_RS01290 [HFELIS_02740] or pseF [HFELIS_15240]

27. phosphoenolpyruvate:N-acetyl-D-mannosamine C-(1-carboxyvinyl)transferase (phosphate-hydrolysing, 2-carboxy-2-oxoethyl-forming) (MNXR59284_i), EC 2.5.1.56, 4.1.3.19
   H2O + N-acetyl-alpha-D-mannosamine + phosphoenolpyruvate <-> N-acetylneuraminate + phosphate  (intracellular)
   Genes: HFELIS_RS01280 [HFELIS_02720]

28. CTP:N-glycoloylneuraminate cytidylyltransferase (MNXR15600_i), EC 2.7.7.43
   H(+) + diphosphate(3-) + CMP-N-glycoloyl-beta-neuraminate(2-) <-> N-glycoloylneuraminate + CTP(3-)  (intracellular)
   Genes: HFELIS_RS01290 [HFELIS_02740] or pseF [HFELIS_15240]

29. Phosphoenolpyruvate:UDP-N-acetyl-D-glucosamine 1-carboxyvinyl-transferase (MNXR55980_i), EC 2.5.1.7
   UDP-N-acetyl-alpha-D-glucosamine(2-) + phosphoenolpyruvate <-> UDP-N-acetyl-3-O-(1-carboxylatovinyl)-alpha-D-glucosamine + phosphate  (intracellular)
   Genes: murA [HFELIS_14030] or MetaCyc_GHMC_1409_MONOMER

30. phosphoenolpyruvate:2,4-bis(acetylamino)-2,4,6-trideoxy-beta-L-altropyranose transferase (phosphate-hydrolysing, 2,7-acetylamino-transfering, 2-carboxy-2-oxoethyl-forming) (MNXR19043_i), EC 2.5.1.97
   H2O + 2,4-diacetamido-2,4,6-trideoxy-beta-L-altrose + phosphoenolpyruvate <-> pseudaminate + phosphate  (intracellular)
   Genes: pseI [HFELIS_15210]

31. phosphoenolpyruvate:N-acetyl-D-mannosamine-6-phosphate C-(1-carboxyvinyl)transferase (phosphate-hydrolysing, 2-carboxy-2-oxoethyl-forming) (MNXR54955_i), EC 2.5.1.56, 2.5.1.57
   N-acetyl-D-mannosamine-6-phosphate + H2O + phosphoenolpyruvate <-> N-acetylneuraminate-9-phosphate + phosphate  (intracellular)
   Genes: HFELIS_RS01280 [HFELIS_02720] or MetaCyc_GHMC_253_MONOMER

32. UDP-N-acetyl-D-glucosamine 2-epimerase (MNXR55977_i), EC 3.2.1.-, 3.2.1.183, 5.1.3.14
   H2O + UDP-N-acetyl-alpha-D-glucosamine(2-) <-> H(+) + UDP + N-acetyl-alpha-D-mannosamine  (intracellular)
   Genes: MetaCyc_GHMC_254_MONOMER

33. UDP-N-acetyl-D-glucosamine 2-epimerase (MNXR55976_i), EC 5.1.3.14
   UDP-N-acetyl-alpha-D-glucosamine(2-) <-> UDP-N-acetyl-alpha-D-mannosamine  (intracellular)
   Genes: MetaCyc_GHMC_254_MONOMER